One subsystem of 698955.3 (emmamglass/bacterialvaginosis_interactions), a genome-scale metabolic model of Gardnerella vaginalis 55152: 3 reactions and 4 genes.
The model file names no subsystems; reactions are grouped by the subsystem or pathway that their identifiers have in BiGG, VMH, KEGG or MetaCyc, so a group may be only a fragment of its pathway.
Identifiers like cgy:CGLY_10085 are KEGG genes, often of other species, which seem to stand in for this genome's matching genes.

1. Phosphoglycolate Phosphatase, Glyoxysomal, EC 3.1.3.18
   2-Phosphoglycolate + H2O => Glycolate + Phosphate  (cytosol)
   Genes: cgy:CGLY_10085 or gvg:HMPREF0421_20820

2. 1,2-Ethanediol:Nad+ Oxidoreductase, EC 1.1.1.77
   1,2-Ethanediol + NAD <=> NADH + H+ + Glycolaldehyde  (cytosol)
   Genes: gvh:HMPREF9231_0868

3. Formyltetrahydrofolate Hydrolase, EC 3.5.1.10
   H2O + 10-Formyltetrahydrofolate <=> Formate + H+ + Tetrahydrofolate  (cytosol)
   Genes: hae:halTADL_3051

Genes: cgy:CGLY_10085, gvg:HMPREF0421_20820, gvh:HMPREF9231_0868, hae:halTADL_3051

Subsystem: Glyoxylate and dicarboxylate metabolism